Porphyrin and chlorophyll metabolism in Porphyromonas gingivalis W83
Subsystem of 242619.8 (emmamglass/PATHGENN), a genome-scale metabolic model of Porphyromonas gingivalis W83. It holds 35 reactions and 37 genes.
The model file names no subsystems; reactions are grouped by the subsystem or pathway that their identifiers have in BiGG, VMH, KEGG or MetaCyc, so a group may be only a fragment of its pathway.
Gene identifiers with a prefix, such as pgt:PGTDC60_1091, appear to be sequence matches in KEGG and can belong to other species.

1. ATP:cobinamide Cobeta-adenosyltransferase, EC 2.5.1.17
   Cobinamide + ATP <=> Triphosphate + Adenosyl cobinamide  (cytosol)
   Genes: pgt:PGTDC60_1091 or pgi:PG_1162

2. ATP:cob(I)yrinic acid-a,c-diamide Cobeta-adenosyltransferase, EC 2.5.1.17
   Cob(I)yrinate diamide + ATP <=> Adenosyl cobyrinate diamide + Triphosphate  (cytosol)
   Genes: pgt:PGTDC60_1091 or pgi:PG_1162

3. Atp:Cob(I)Alamin Co-Beta-Adenosyltransferase, EC 2.5.1.17
   Cbl + ATP <=> Calomide + Triphosphate  (cytosol)
   Genes: pgt:PGTDC60_1091 or pgi:PG_1162

4. Cobs, EC 2.7.8.26
   alpha-Ribazole + Adenosylcobinamide-GDP <=> H+ + GMP + Calomide  (cytosol)
   Genes: pgi:PG_0703

5. adenosylcobyric acid synthase (glutamine-hydrolysing), EC 6.3.5.10
   4 H2O + 4 ATP + 4 L-Glutamine + Adenosyl cobyrinate diamide <=> Adenosylcobyric acid + 4 ADP + 4 Phosphate + 4 L-Glutamate + 4 H+  (cytosol)
   Genes: pgn:PGN_1260

6. Cobyrinate:L-Glutamine Amido-Ligase (Adp-Forming), EC 6.3.5.11
   Cobyrinate + 2 H2O + 2 ATP + 2 L-Glutamine <=> 2 ADP + 2 Phosphate + 2 L-Glutamate + 2 H+ + Cob(II)yrinate diamide  (cytosol)
   Genes: pgi:PG_1163

7. rxn06887, EC 6.3.5.9
   Hydrogenobyrinate + 2 H2O + 2 ATP + 2 L-Glutamine <=> 2 ADP + 2 Phosphate + 2 L-Glutamate + 2 H+ + Hydrogenobyrinate diamide  (cytosol)
   Genes: pgi:PG_1163

8. Hydrogenobyrinic-Acid-A,C-Diamide:Cobalt Cobalt-Ligase (Adp-Forming), EC 6.6.1.2
   Co2+ + Hydrogenobyrinate diamide + H2O + ATP <=> Cob(II)yrinate diamide + ADP + Phosphate + 5 H+  (cytosol)
   Genes: pgi:PG_1553

9. adenosylcobinamide amidohydrolase, EC 3.5.1.90
   1-Aminopropan-2-ol + Adenosylcobyric acid <=> H2O + Adenosyl cobinamide  (cytosol)
   Genes: pcag:NCTC12856_00133

10. adenosylcobyric acid:(R)-1-aminopropan-2-ol ligase (ADP-forming), EC 6.3.1.10
   ATP + 1-Aminopropan-2-ol + Adenosylcobyric acid <=> ADP + Phosphate + H+ + Adenosyl cobinamide  (cytosol)
   Genes: pgi:PG_1159

11. rxn04413, EC 2.7.1.156
   GTP + Adenosyl cobinamide <=> GDP + H+ + Adenosyl cobinamide phosphate  (cytosol)
   Genes: pgi:PG_0701

12. Adenosylcobinamide-Phosphate Synthase, EC 6.3.1.10
   (R)-1-Aminopropan-2-yl phosphate + ATP + Adenosylcobyric acid <=> Adenosyl cobinamide phosphate + ADP + Phosphate + H+  (cytosol)
   Genes: pgi:PG_1159

13. Adenosyl cobinamide phosphate guanyltransferase, EC 2.7.7.62
   GTP + Adenosyl cobinamide phosphate <=> Adenosylcobinamide-GDP + PPi  (cytosol)
   Genes: pgi:PG_0701

14. Adenosyl cobinamide kinase, EC 2.7.1.156
   Adenosyl cobinamide + ATP <=> Adenosyl cobinamide phosphate + ADP + H+  (cytosol)
   Genes: pgi:PG_0701

15. Coproporphyrinogen-Iii:S-Adenosyl-L-Methionine Oxidoreductase(Decarboxylating), EC 1.3.98.3, 1.3.99.22
   CoproporphyrinogenIII + 2 S-Adenosyl-L-methionine <=> 2 L-Methionine + ProtoporphyrinogenIX + 2 5'-Deoxyadenosine + 2 CO2  (cytosol)
   Genes: buy:D8S85_13420 or pet:PEIBARAKI_5567 or chy:CHY_0411

16. Protoporphyrinogen Oxidase (Ppox), EC 1.3.3.4
   3 O2 + 2 ProtoporphyrinogenIX <=> 6 H2O + 2 Protoporphyrin  (cytosol)
   Genes: pgi:PG_2159

17. Magnesium-protoporphyrin IX chelatase, EC 6.6.1.1
   Mg + Protoporphyrin + H2O + ATP <=> Mg-protoporphyrin IX + ADP + Phosphate + 3 H+  (cytosol)
   Genes: naj:B1756_11035 or paut:Pdca_14000 or hlm:DV707_02860 or mka:MK0192

18. FCLT, EC 4.99.1.1
   Fe2+ + Protoporphyrin <=> Heme + 2 H+  (cytosol)
   Genes: pgi:PG_0127

19. S-Adenosyl-L-Methionine:Cobalt-Precorrin-5B (C1)-Methyltransferase, EC 2.1.1.195
   Cobalt-precorrin 5B + S-Adenosyl-L-methionine <=> Cobalt-precorrin 6 + S-Adenosyl-homocysteine + H+  (cytosol)
   Genes: pth:PTH_0951 or fpra:CG447_11805 or pgi:PG_0210 or fpa:FPR_29210

20. S-Adenosyl-L-methionine:precorrin-3B C17-methyltransferase, EC 2.1.1.131
   Precorrin 3B + S-Adenosyl-L-methionine <=> Precorrin 4 + S-Adenosyl-homocysteine + 2 H+  (cytosol)
   Genes: mas:Mahau_1236

21. precorrin-3B C17-methyltransferase, EC 2.1.1.131
   Cobalt-precorrin 3 + S-Adenosyl-L-methionine <=> Cobalt-precorrin 4 + S-Adenosyl-homocysteine + H+  (cytosol)
   Genes: mas:Mahau_1236

22. S-Adenosyl-L-Methionine:1-Precorrin-6Y C5,15-Methyltransferase (C-12-Decarboxylating), EC 2.1.1.132
   Precorrin 6B + 2 S-Adenosyl-L-methionine <=> Precorrin 8 + CO2 + 2 S-Adenosyl-homocysteine + 2 H+  (cytosol)
   Genes: pgi:PG_0212

23. Uroporphyrinogen Methyltransferase, EC 2.1.1.107
   2 S-Adenosyl-L-methionine + UroporphyrinogenIII <=> 2 S-Adenosyl-homocysteine + H+ + Precorrin 2  (cytosol)
   Genes: cfi:Celf_1266

24. S-adenosyl-L-methionine:precorrin-4 C11 methyltransferase, EC 2.1.1.133
   S-Adenosyl-L-methionine + Precorrin 4 <=> Precorrin 5 + S-Adenosyl-homocysteine + H+  (cytosol)
   Genes: mana:MAMMFC1_04004

25. Precorrin-4 C11-Methyltransferase, EC 2.1.1.133
   S-Adenosyl-L-methionine + Cobalt-precorrin 4 <=> Cobalt-precorrin 5 + S-Adenosyl-homocysteine  (cytosol)
   Genes: mana:MAMMFC1_04004

26. S-Adenosyl-L-methionine:precorrin-4 C20-methyltransferase, EC 2.1.1.130
   S-Adenosyl-L-methionine + Precorrin 2 <=> Precorrin 3A + S-Adenosyl-homocysteine + H+  (cytosol)
   Genes: pgi:PG_0480

27. S-adenosyl-L-methionine:cobalt-factor-II C20-methyltransferase, EC 2.1.1.151
   Cobalt-precorrin 2 + S-Adenosyl-L-methionine <=> Cobalt-factor III + S-Adenosyl-homocysteine + H+  (cytosol)
   Genes: pgi:PG_0480

28. S-Adenosyl-L-methionine:uroporphyrin-III C-methyltransferase, EC 1.3.1.76
   Precorrin 2 + NAD <=> Sirohydrochlorin + NADH + 2 H+  (cytosol)
   Genes: cfi:Celf_1266

29. Sirohydrochlorin Ferrochelatase, EC 4.99.1.4
   Sirohydrochlorin + Fe2+ <=> Siroheme + 2 H+  (cytosol)
   Genes: cfi:Celf_1266

30. Anaerobic Cobalt Chelatase, EC 4.99.1.3
   Co2+ + Sirohydrochlorin <=> 2 H+ + Cobalt-precorrin 2  (cytosol)
   Genes: pgi:PG_0669

31. CobT, EC 2.4.2.21
   Dimethylbenzimidazole + Nicotinate ribonucleotide <=> Niacin + H+ + alpha-Ribazole 5'-phosphate  (cytosol)
   Genes: pgi:PG_0702

32. alpha-ribazole 5-phosphate phosphatase, EC 3.1.3.73
   alpha-Ribazole 5'-phosphate + H2O => alpha-Ribazole + Phosphate  (cytosol)
   Genes: cth:Cthe_3153 or pgi:PG_2026 or pgi:PG_0704

33. Hydroxymethylbilane hydro-lyase(cyclizing), EC 4.2.1.75
   Hydroxymethylbilane <=> UroporphyrinogenIII + H2O  (cytosol)
   Genes: pgi:PG_0202 or ial:IALB_0540

34. Ferroxidase, Iron Ii:Oxygen Oxidoreductase, EC 1.16.3.1
   O2 + 4 H+ + 4 Fe2+ <=> 4 fe3 + 2 H2O  (cytosol)
   Genes: mik:FOE78_15645

35. L-threonine-O-3-phosphate carboxy-lyase, EC 4.1.1.81
   L-Threonine phosphate + H+ => CO2 + (R)-1-Aminopropan-2-yl phosphate  (cytosol)
   Genes: pgi:PG_0012 or pgi:PG_1160